Organism: Bos taurus
Category: Metabolite Pathway / Metabolic
Propagated by homology from SMP0032256

Reactions among these elements:
1. Dihydroxyacetone phosphate + NADH => Glycerol 3-phosphate + NAD; enzyme: Glycerol-3-phosphate dehydrogenase [NAD(+)], cytoplasmic (GPD1)
2. Decanoyl-CoA + Glycerol 3-phosphate => Coenzyme A + LysoPA(10:0/0:0); enzyme: Glycerol-3-phosphate acyltransferase (GNPAT), glycerol-3-phosphate acyltransferase
3. LysoPA(10:0/0:0) + Isooctadecanoyl-CoA => Coenzyme A + PA(10:0/i-18:0); enzyme: 1-Acyl-sn-glycerol-3-phosphate acyltransferase (AGPAT1)
4. PA(10:0/i-18:0) + Water => DG(10:0/i-18:0/0:0) + Phosphate; enzyme: Phosphatidate phosphatase
5. DG(10:0/i-18:0/0:0) + Isopentadecanoyl-CoA => TG(10:0/i-18:0/i-15:0) + Coenzyme A; enzyme: Diacylglycerol O-acyltransferase

Proteins:
Glycerol-3-phosphate dehydrogenase [NAD(+)], cytoplasmic (GPD1, Q5EA88)

Metabolites:
Coenzyme A; Decanoyl-CoA; DG(10:0/i-18:0/0:0); Dihydroxyacetone phosphate; Glycerol 3-phosphate; Hydrogen Ion; Isooctadecanoyl-CoA; Isopentadecanoyl-CoA; LysoPA(10:0/0:0); NAD; NADH; PA(10:0/i-18:0); Phosphate; TG(10:0/i-18:0/i-15:0); Water

Summary:
A triglyceride (TG, triacylglycerol, TAG, or triacylglyceride) is an ester derived from glycerol and three fatty acids. Triglycerides are the main constituents of body fat in humans and other animals, as well as vegetable fat. They are also present in the blood to enable the bidirectional transference of adipose fat and blood glucose from the liver, and are a major component of human skin oils. (Wikipedia) De novo biosynthesis of triglycerides is also known as the phosphatidic acid pathway, and it is mainly associated with the liver and adipose tissue. All membrane-localized enzymes are coloured dark green in the image. First, dihydroxyacetone phosphate (or glycerone phosphate) from glycolysis is used by the cytosolic enzyme glycerol-3-phosphate dehydrogenase [NAD(+)] to synthesize sn-glycerol 3-phosphate. Second, the mitochondrial outer membrane enzyme glycerol-3-phosphate acyltransferase esterifies an acyl-group to the sn-1 position of sn-glycerol 3-phosphate to form 1-acyl-sn-glycerol 3-phosphate (lysophosphatidic acid or LPA). The next three steps are localized to the endoplasmic reticulum membrane. The enzyme 1-acyl-sn-glycerol-3-phosphate acyltransferase converts LPA into phosphatidic acid (1,2-diacyl-sn-glycerol 3-phosphate) by esterifying an acyl-group to the sn-2 position of the glycerol backbone. Next, magnesium-dependent phosphatidate phosphatase catalyzes the conversion of phosphatidic acid into diacylglycerol. Last, the enzyme diacylglycerol O-acyltransferase synthesizes triacylglycerol from diacylglycerol and a fatty acyl-CoA.

References:
PMID 16305752, PMID 16276094, PMID 11860120, PMID 19393038, PMID 11827942, PMID 12077321

Pathway: De Novo Triacylglycerol Biosynthesis TG(10:0/i-18:0/i-15:0) (SMP0158959, PW160628)